One subsystem of Model Exported from COBRA Toolbox (emilpaulitz/PCM), a genome-scale metabolic model of an organism or community that the file does not name: 3 reactions and 3 genes.

reaction | equation | compartment | EC | gene rule | PMID
H-Ser kinase | Adenosine 5-triphosphate + Homoserine + 0.216864 prot_G00435 -> Adenosine 5-diphosphate + H+, proton + O-Phosphohomoserine | chloroplast | 2.7.1.39 | ATBur_0_2G17160 | -
O-phospho-L-homoserine phosphate-lyase (adding water;L-threonine-forming) | H2O, water + O-Phosphohomoserine + 3.77722 prot_G00178 -> Orthophosphate + L-Threonine | chloroplast | 4.2.3.1 | ATBur_0_1G64990 | -
O-phospho-L-homoserine phosphate-lyase (adding water;L-threonine-forming) | H2O, water + O-Phosphohomoserine + 3.83048 prot_G01015 -> Orthophosphate + L-Threonine | chloroplast | 4.2.3.1 | ATBur_0_4G36990 | -

Genes: ATBur_0_2G17160, ATBur_0_1G64990, ATBur_0_4G36990

Subsystem: MetaCyc:L-threonine biosynthesis